One subsystem of AGORA 1.03 Streptococcus cristatus ATCC 51100, a genome-scale metabolic model of Streptococcus cristatus ATCC 51100: 5 reactions and 4 genes.

1. glutamate racemase, EC 5.1.1.3
   D-Glutamate ⇌ L-glutamate(1-)  (cytosol)
   Genes: 889201.3.peg.1901

2. L-Alanine Transaminase, EC 2.6.1.2
   2-Oxoglutarate + L-alanine ⇌ L-glutamate(1-) + pyruvate  (cytosol)
   Genes: 889201.3.peg.867

3. Glutamine Synthetase, EC 6.3.1.2
   ATP + L-glutamate(1-) + Ammonium → ADP + L-glutamine + H+ + phosphate  (cytosol)
   Genes: 889201.3.peg.841

4. glutamate dehydrogenase (NADP), EC 1.4.1.13, 1.4.1.3, 1.4.1.4
   L-glutamate(1-) + H2O + NADP+ ⇌ 2-Oxoglutarate + H+ + NADPH + Ammonium  (cytosol)
   Genes: 889201.3.peg.130

5. 1-pyrroline-5-carboxylate dehydrogenase, EC 1.2.1.88, 1.5.1.12
   1-Pyrroline-5-carboxylate + 2 H2O + NAD+ → L-glutamate(1-) + H+ + NADH  (cytosol)

Genes: 889201.3.peg.867, 889201.3.peg.841, 889201.3.peg.130, 889201.3.peg.1901

Subsystem: Glutamate metabolism